tetrapyrrole biosynthesis I (from glutamate) in an organism or community that the file does not name
Subsystem of MAGs_co_1157 (ParkinsonLab/ChickenGIT_modeling), a genome-scale metabolic model of an organism or community that the file does not name. It holds 3 reactions and 3 genes.

- 2 5-Aminolevulinate => 2 H2O + H+ + Porphobilinogen in the cytosol. 5-aminolevulinate hydro-lyase (adding 5-aminolevulinate and cyclizing; porphobilinogen-forming) (EC 4.2.1.24), encoded by MAGs_co_1157_fna7_74033_74938.
- 5-Aminolevulinate <=> L-Glutamate1-semialdehyde in the cytosol. (S)-4-Amino-5-oxopentanoate 4,5-aminomutase (EC 5.4.3.8), encoded by MAGs_co_1157_fna7_74944_76179.
- H+ + NADPH + L-Glutamyl-tRNA-Glu => NADP + L-Glutamate1-semialdehyde + tRNA-Glu in the cytosol. L-glutamate-semialdehyde: NADP+ oxidoreductase(L-glutamyl-tRNA(Glu)-forming) (EC 1.2.1.70), encoded by MAGs_co_1157_fna7_72846_73919.

Genes: MAGs_co_1157_fna7_74033_74938, MAGs_co_1157_fna7_74944_76179, MAGs_co_1157_fna7_72846_73919